Pathway: Biosynthesis of amino acids - Rickettsia prowazekii Dachau
KEGG pathway rpz01230
Organism: Rickettsia prowazekii Dachau (Prokaryotes > Bacteria > Alphaproteobacteria > Rickettsia)
The steps and any description are KEGG's general ones. This genome's genes are matched to them by orthology.
Class: Pathway map

## Lysine biosynthesis, succinyl-DAP pathway, aspartate => lysine (module M00016, partly present)
1. L-Aspartate => 4-Phospho-L-aspartate. ATP + L-Aspartate <=> ADP + 4-Phospho-L-aspartate (R00480, EC 2.7.2.4). Catalysed by aspartate kinase: MA3_03685.
2. 4-Phospho-L-aspartate => L-Aspartate 4-semialdehyde. L-Aspartate 4-semialdehyde + Orthophosphate + NADP+ <=> 4-Phospho-L-aspartate + NADPH + H+ (R02291, EC 1.2.1.11). Catalysed by aspartate-semialdehyde dehydrogenase: MA3_01555.
3. L-Aspartate 4-semialdehyde => (2S,4S)-4-Hydroxy-2,3,4,5-tetrahydrodipicolinate. L-Aspartate 4-semialdehyde + Pyruvate <=> (2S,4S)-4-Hydroxy-2,3,4,5-tetrahydrodipicolinate + H2O (R10147, EC 4.3.3.7). Catalysed by 4-hydroxy-tetrahydrodipicolinate synthase: MA3_02110.
4. (2S,4S)-4-Hydroxy-2,3,4,5-tetrahydrodipicolinate => 2,3,4,5-Tetrahydrodipicolinate. 2,3,4,5-Tetrahydrodipicolinate + NAD+ + H2O <=> (2S,4S)-4-Hydroxy-2,3,4,5-tetrahydrodipicolinate + NADH + H+ (R04198, EC 1.17.1.8). Catalysed by 4-hydroxy-tetrahydrodipicolinate reductase: MA3_00725. Alternatively: 2,3,4,5-Tetrahydrodipicolinate + NADP+ + H2O <=> (2S,4S)-4-Hydroxy-2,3,4,5-tetrahydrodipicolinate + NADPH + H+ (R04199, EC 1.17.1.8). Catalysed by 4-hydroxy-tetrahydrodipicolinate reductase: MA3_00725.
5. 2,3,4,5-Tetrahydrodipicolinate => N-Succinyl-2-L-amino-6-oxoheptanedioate. Succinyl-CoA + 2,3,4,5-Tetrahydrodipicolinate + H2O <=> CoA + N-Succinyl-2-L-amino-6-oxoheptanedioate (R04365, EC 2.3.1.117). Catalysed by 2,3,4,5-tetrahydropyridine-2,6-dicarboxylate N-succinyltransferase: dapD (MA3_00960).
6. N-Succinyl-2-L-amino-6-oxoheptanedioate => N-Succinyl-LL-2,6-diaminoheptanedioate. Reaction R04475. No gene is listed for this step.
7. N-Succinyl-LL-2,6-diaminoheptanedioate => LL-2,6-Diaminoheptanedioate. N-Succinyl-LL-2,6-diaminoheptanedioate + H2O <=> Succinate + LL-2,6-Diaminoheptanedioate (R02734, EC 3.5.1.18). Catalysed by succinyl-diaminopimelate desuccinylase: MA3_04275.
8. LL-2,6-Diaminoheptanedioate <=> meso-2,6-Diaminoheptanedioate (R02735, EC 5.1.1.7). Catalysed by diaminopimelate epimerase: dapF (MA3_02040).
9. meso-2,6-Diaminoheptanedioate => L-Lysine. Reaction R00451. No gene is listed for this step.

## Citrate cycle, first carbon oxidation, oxaloacetate => 2-oxoglutarate (module M00010, partly present)
1. Oxaloacetate + Acetyl-CoA => Citrate. Citrate + CoA <=> Acetyl-CoA + H2O + Oxaloacetate (R00351, EC 2.3.3.1). Catalysed by citrate synthase: gltA (MA3_04125).
2. Citrate => Isocitrate. Citrate <=> cis-Aconitate + H2O (R01325, EC 4.2.1.3). Catalysed by aconitate hydratase A / 2-methylisocitrate dehydratase: MA3_03910. Then: Isocitrate <=> cis-Aconitate + H2O (R01900, EC 4.2.1.3). Catalysed by aconitate hydratase A / 2-methylisocitrate dehydratase: MA3_03910. Alternatively: Citrate <=> Isocitrate (R01324, EC 4.2.1.3). Catalysed by aconitate hydratase A / 2-methylisocitrate dehydratase: MA3_03910.
3. Isocitrate => 2-Oxoglutarate. Reaction R01899 then R00268 or R00267 or R00709. No gene is listed for this step.

## Further reactions
* 3-Methyl-2-oxobutanoic acid <=> L-Valine. L-Valine + 2-Oxoglutarate <=> 3-Methyl-2-oxobutanoic acid + L-Glutamate (R01214, EC 2.6.1.42). Catalysed by branched-chain amino acid aminotransferase: MA3_02105.
* (S)-3-Methyl-2-oxopentanoic acid <=> L-Isoleucine. L-Isoleucine + 2-Oxoglutarate <=> (S)-3-Methyl-2-oxopentanoic acid + L-Glutamate (R02199, EC 2.6.1.42). Catalysed by branched-chain amino acid aminotransferase: MA3_02105.
* L-Methionine => S-Adenosyl-L-methionine. Orthophosphate + Diphosphate + S-Adenosyl-L-methionine <=> ATP + L-Methionine + H2O (R00177, EC 2.5.1.6). Catalysed by S-adenosylmethionine synthetase: MA3_03805.
* D-Ribulose 5-phosphate <=> D-Ribose 5-phosphate. D-Ribose 5-phosphate <=> D-Ribulose 5-phosphate (R01056, EC 5.3.1.6). Catalysed by ribose 5-phosphate isomerase B: MA3_01470.
* Phenylpyruvate => L-Phenylalanine. L-Phenylalanine + 2-Oxoglutarate <=> Phenylpyruvate + L-Glutamate (R00694, EC 2.6.1.1). Catalysed by aspartate aminotransferase: MA3_00440.
* 3-(4-Hydroxyphenyl)pyruvate => L-Tyrosine. L-Tyrosine + 2-Oxoglutarate <=> 3-(4-Hydroxyphenyl)pyruvate + L-Glutamate (R00734, EC 2.6.1.1). Catalysed by aspartate aminotransferase: MA3_00440.
* L-Aspartate <=> Oxaloacetate. L-Aspartate + 2-Oxoglutarate <=> Oxaloacetate + L-Glutamate (R00355, EC 2.6.1.1). Catalysed by aspartate aminotransferase: MA3_00440.
* L-Glutamate => L-Glutamine. ATP + L-Glutamate + Ammonia <=> ADP + Orthophosphate + L-Glutamine (R00253, EC 6.3.1.2). Catalysed by glutamine synthetase: MA3_02415.
* Glycine <=> L-Serine. 5,10-Methylenetetrahydrofolate + Glycine + H2O <=> Tetrahydrofolate + L-Serine (R00945, EC 2.1.2.1). Catalysed by glycine hydroxymethyltransferase: glyA (MA3_03635).
* L-Leucine <=> 4-Methyl-2-oxopentanoate. L-Leucine + 2-Oxoglutarate <=> 4-Methyl-2-oxopentanoate + L-Glutamate (R01090, EC 2.6.1.42). Catalysed by branched-chain amino acid aminotransferase: MA3_02105.
